filtered-Reactions.tbl (DriesClose/Validation-PaRMMoSaHN): EXC-STARCH-N27
Organism: an organism or community that the file does not name
8 reactions and 22 genes.

1. ATP phosphohydrolase (protein-secreting) (rxn00062_c0), EC 7.1.2.2, 3.6.3.14
   H2O + ATP -> Phosphate + H+ + ADP  (cytosol)
   Genes: (EABAIN_09625 and EABAIN_09635) or EABAIN_01505 or EABAIN_01510 or EABAIN_01770 or EABAIN_01775 or EABAIN_03870 or EABAIN_03895 or EABAIN_05365 or EABAIN_05520 or EABAIN_06840 or EABAIN_06845 or EABAIN_09280 or EABAIN_09285 or EABAIN_09605 or EABAIN_09790

2. ATP phosphohydrolase (disaccharide-importing) (rxn05608_c0), EC 3.6.3.18, 7.5.2.2
   H2O [cytosol] + ATP [cytosol] + Amylotriose [extracellular space] -> Phosphate [cytosol] + H+ [cytosol] + ADP [cytosol] + Amylotriose [cytosol]
   Genes: EABAIN_02315

3. alpha-amylase (rxn09952_c0), EC 3.2.1.1
   Starch <-> Dextrin  (cytosol)
   Genes: EABAIN_06730 or EABAIN_07690 or EABAIN_09050 or EABAIN_09055 or EABAIN_09065

4. alpha or beta glcosidase (acting on maltotridecaose) (rxn90034_c0), EC 3.2.1.1
   6 H2O + Maltotridecaose-e0 -> D-Glucose + 6 Maltose  (extracellular space)
   Genes: EABAIN_06730 or EABAIN_07690 or EABAIN_09050 or EABAIN_09055 or EABAIN_09065

5. Maltose-ABC transport (rxn05170_c0), EC 3.6.3.18, 3.6.3.19, 3.A.1.1.-
   H2O [cytosol] + ATP [cytosol] + Maltose [extracellular space] -> Phosphate [cytosol] + H+ [cytosol] + Maltose [cytosol] + ADP [cytosol]
   Genes: EABAIN_02315

6. alpha or beta glcosidase (acting on maltooctaose) (rxn90035_c0), EC 3.2.1.1
   3 H2O + Maltooctaose-e0 -> 4 Maltose  (extracellular space)
   Genes: EABAIN_06730 or EABAIN_07690 or EABAIN_09050 or EABAIN_09055 or EABAIN_09065

7. alpha or beta glcosidase (acting on maltohexose) (rxn90036_c0), EC 3.2.1.1
   2 H2O + Maltohexaose-e0 -> 3 Maltose  (extracellular space)
   Genes: EABAIN_06730 or EABAIN_07690 or EABAIN_09050 or EABAIN_09055 or EABAIN_09065

8. alpha or beta glcosidase (acting on maltoundecaose) (rxn90037_c0), EC 3.2.1.1
   5 H2O + Maltoundecaose-e0 -> D-Glucose + 5 Maltose  (extracellular space)
   Genes: EABAIN_06730 or EABAIN_07690 or EABAIN_09050 or EABAIN_09055 or EABAIN_09065